Histidine metabolism in Pseudomonas oryzihabitans
Subsystem of KBase model GCF_001518815.1, a genome-scale metabolic model of Pseudomonas oryzihabitans. It holds 15 reactions and 25 genes.
The model file names no subsystems; reactions are grouped by the subsystem or pathway that their identifiers have in BiGG, VMH, KEGG or MetaCyc, so a group may be only a fragment of its pathway.

- 2-Oxoglutarate + L-histidinol-phosphate <-> L-Glutamate + imidazole acetol-phosphate in the cytosol. 5-Amino-2-oxopentanoate:2-oxoglutarate aminotransferase (EC 2.6.1.9), encoded by APT59_RS06070 and APT59_RS14845.
- L-Glutamate + Formamide -> H2O + N-Formimino-L-glutamate in the cytosol. N-Formimino-L-glutamate formiminohydrolase (EC 3.5.3.8), encoded by APT59_RS06395.
- ATP + PRPP -> PPi + H+ + Phosphoribosyl-ATP in the cytosol. 1-(5-phospho-D-ribosyl)-ATP:diphosphate phospho-alpha-D-ribosyl-transferase (EC 2.4.2.17), encoded by APT59_RS06060 or APT59_RS19560.
- H2O + Phosphoribosyl-ATP -> PPi + 2 H+ + Phosphoribosyl-AMP in the cytosol. Phosphoribosyl-ATP pyrophosphohydrolase (EC 3.6.1.31), encoded by APT59_RS03040 and APT59_RS03045.
- H2O + Phosphoribosyl-AMP <-> phosphoribosylformiminoaicar-phosphate in the cytosol. 1-(5-phospho-D-ribosyl)-AMP 1,6-hydrolase (EC 3.5.4.19), encoded by APT59_RS03040 and APT59_RS03045.
- H+ + phosphoribosylformiminoaicar-phosphate <-> phosphoribulosylformimino-AICAR-phosphate in the cytosol. N-(5'-Phospho-D-ribosylformimino)-5-amino-1- (5''-phospho-D-ribosyl)-4-imidazolecarboxamide ketol-isomerase (EC 5.3.1.16), encoded by APT59_RS01695.
- L-Glutamine + phosphoribulosylformimino-AICAR-phosphate -> L-Glutamate + 2 H+ + D-erythro-imidazol-glycerol-phosphate + AICAR in the cytosol. Imidazole-glycerol-3-phosphate synthase (EC 2.4.2.-, 4.1.3.-, 4.3.2.10), encoded by APT59_RS01700 and APT59_RS01685.
- D-erythro-imidazol-glycerol-phosphate -> H2O + imidazole acetol-phosphate in the cytosol. D-erythro-1-(Imidazol-4-yl)glycerol 3-phosphate hydro-lyase (EC 4.2.1.19), encoded by APT59_RS01680.
- H2O + L-histidinol-phosphate -> Phosphate + L-Histidinol in the cytosol. L-Histidinol-phosphate phosphohydrolase (EC 3.1.3.15), encoded by APT59_RS18585 or APT59_RS00165.
- NAD + L-Histidinol <-> NADH + H+ + L-Histidinal in the cytosol. L-Histidinol:NAD+ oxidoreductase (EC 1.1.1.23), encoded by APT59_RS06065.
- H2O + NAD + L-Histidinal -> NADH + 2 H+ + L-Histidine in the cytosol. L-Histidinal:NAD+ oxidoreductase (EC 1.1.1.23), encoded by APT59_RS06065.
- L-Histidine -> NH3 + Urocanate in the cytosol. L-histidine ammonia-lyase (urocanate-forming) (EC 4.3.1.3), encoded by APT59_RS06410.
- H+ + 4-Imidazolone-5-propanoate <-> H2O + Urocanate in the cytosol. 4,5-Dihydro-4-oxo-5-imidazolepropanoate hydro-lyase (EC 4.2.1.49), encoded by APT59_RS06400.
- H2O + H+ + 4-Imidazolone-5-propanoate -> N-Formimino-L-glutamate in the cytosol. 4-imidazolone-5-propanoate amidohydrolase (EC 3.5.2.7), encoded by APT59_RS06390.
- H2O + NAD + Imidazole acetaldehyde -> NADH + 2 H+ + 4-Imidazoleacetate in the cytosol. Imidazole acetaldehyde:NAD+ oxidoreductase (EC 1.2.1.3), encoded by APT59_RS19775 and APT59_RS14950 and APT59_RS11925 and APT59_RS10535 and APT59_RS20985 and APT59_RS19430 and APT59_RS12895 and APT59_RS04800.

Genes: APT59_RS06070, APT59_RS14845, APT59_RS06410, APT59_RS06060, APT59_RS19560, APT59_RS18585, APT59_RS00165, APT59_RS06065, APT59_RS03040, APT59_RS03045, APT59_RS01695, APT59_RS06390, APT59_RS01700, APT59_RS01685, APT59_RS19775, APT59_RS14950, APT59_RS11925, APT59_RS10535, APT59_RS20985, APT59_RS19430, APT59_RS12895, APT59_RS04800, APT59_RS06395, APT59_RS06400, APT59_RS01680